Cardiolipin Biosynthesis CL(18:2(9Z,12Z)/16:0/20:5(5Z,8Z,11Z,14Z,17Z)/16:0) (SMP0216964)

Organism: Homo sapiens
Category: Metabolite Pathway / Metabolic

Description:
Cardiolipin (CL) is an important component of the inner mitochondrial membrane where it constitutes about 20% of the total lipid composition. It is essential for the optimal function of numerous enzymes that are involved in mitochondrial energy metabolism (Wikipedia). Cardiolipin biosynthesis occurs mainly in the mitochondria, but there also exists an alternative synthesis route for CDP-diacylglycerol that takes place in the endoplasmic reticulum. This second route may supplement this pathway. All membrane-localized enzymes are coloured dark green in the image. First, dihydroxyacetone phosphate (or glycerone phosphate) from glycolysis is used by the cytosolic enzyme glycerol-3-phosphate dehydrogenase [NAD(+)] to synthesize sn-glycerol 3-phosphate. Second, the mitochondrial outer membrane enzyme glycerol-3-phosphate acyltransferase esterifies an acyl-group to the sn-1 position of sn-glycerol 3-phosphate to form 1-acyl-sn-glycerol 3-phosphate (lysophosphatidic acid or LPA). Third, the enzyme 1-acyl-sn-glycerol-3-phosphate acyltransferase converts LPA into phosphatidic acid (PA or 1,2-diacyl-sn-glycerol 3-phosphate) by esterifying an acyl-group to the sn-2 position of the glycerol backbone. PA is then transferred to the inner mitochondrial membrane to continue cardiolipin synthesis. Fourth, magnesium-dependent phosphatidate cytidylyltransferase catalyzes the conversion of PA into CDP-diacylglycerol. Fifth, CDP-diacylglycerol--glycerol-3-phosphate 3-phosphatidyltransferase synthesizes phosphatidylglycerophosphate (PGP). Sixth, phosphatidylglycerophosphatase and protein-tyrosine phosphatase dephosphorylates PGP to form phosphatidylglycerol (PG). Last, cardiolipin synthase catalyzes the synthesis of cardiolipin by transferring a phosphatidyl group from a second CDP-diacylglycerol to PG. It requires a divalent metal cation cofactor.

References:
PMID 16678169, PMID 21173190, PMID 22409430, PMID 18238778, PMID 16460752, PMID 24549054, PMID 7772607, PMID 14702039, PMID 17974005